Organism: Homo sapiens
Category: Metabolic

Reactions:
1. NADH + Dihydroxyacetone phosphate + Hydrogen Ion => NAD + Glycerol 3-phosphate; enzyme: Glycerol-3-phosphate dehydrogenase [NAD(+)], cytoplasmic (GPD1)
2. Linoleoyl-CoA + Glycerol 3-phosphate => Coenzyme A + LPA(18:2(9Z,12Z)/0:0); enzyme: Glycerol-3-phosphate acyltransferase 1, mitochondrial (GPAM)
3. LPA(18:2(9Z,12Z)/0:0) + cis-Vaccenoyl-CoA => Coenzyme A + PA(18:2(9Z,12Z)/18:1(11Z)); enzyme: 1-acyl-sn-glycerol-3-phosphate acyltransferase alpha (AGPAT1)
4. Water + PA(18:2(9Z,12Z)/18:1(11Z)) => DG(18:2(9Z,12Z)/18:1(11Z)/0:0) + Phosphate; enzyme: Phosphatidate phosphatase LPIN1 (LPIN1)
5. DG(18:2(9Z,12Z)/18:1(11Z)/0:0) + Dihomo-gamma-Linolenoyl-CoA => Coenzyme A + TG(18:2(9Z,12Z)/18:1(11Z)/20:3(8Z,11Z,14Z)); enzyme: Diacylglycerol O-acyltransferase 1 (DGAT1)

Linked pathways:
Glycolysis via Dihydroxyacetone phosphate

Proteins:
Glycerol-3-phosphate acyltransferase 1, mitochondrial (GPAM, Q9HCL2); Glycerol-3-phosphate dehydrogenase [NAD(+)], cytoplasmic (GPD1, P21695); 1-acyl-sn-glycerol-3-phosphate acyltransferase alpha (AGPAT1, Q99943); Diacylglycerol O-acyltransferase 1 (DGAT1, O75907); Phosphatidate phosphatase LPIN1 (LPIN1, Q14693)

Metabolites:
Coenzyme A; DG(18:2(9Z,12Z)/18:1(11Z)/0:0); Dihomo-gamma-Linolenoyl-CoA; Dihydroxyacetone phosphate; Glycerol 3-phosphate; Hydrogen Ion; LPA(18:2(9Z,12Z)/0:0); Linoleoyl-CoA; NAD; NADH; PA(18:2(9Z,12Z)/18:1(11Z)); Phosphate; TG(18:2(9Z,12Z)/18:1(11Z)/20:3(8Z,11Z,14Z)); Water; cis-Vaccenoyl-CoA

Description:
A triglyceride (TG, triacylglycerol, TAG, or triacylglyceride) is an ester derived from glycerol and three fatty acids. Triglycerides are the main constituents of body fat in humans and other animals, as well as vegetable fat. They are also present in the blood to enable the bidirectional transference of adipose fat and blood glucose from the liver, and are a major component of human skin oils. (Wikipedia) De novo biosynthesis of triglycerides is also known as the phosphatidic acid pathway, and it is mainly associated with the liver and adipose tissue. All membrane-localized enzymes are coloured dark green in the image. First, dihydroxyacetone phosphate (or glycerone phosphate) from glycolysis is used by the cytosolic enzyme glycerol-3-phosphate dehydrogenase [NAD(+)] to synthesize sn-glycerol 3-phosphate. Second, the mitochondrial outer membrane enzyme glycerol-3-phosphate acyltransferase esterifies an acyl-group to the sn-1 position of sn-glycerol 3-phosphate to form 1-acyl-sn-glycerol 3-phosphate (lysophosphatidic acid or LPA). The next three steps are localized to the endoplasmic reticulum membrane. The enzyme 1-acyl-sn-glycerol-3-phosphate acyltransferase converts LPA into phosphatidic acid (1,2-diacyl-sn-glycerol 3-phosphate) by esterifying an acyl-group to the sn-2 position of the glycerol backbone. Next, magnesium-dependent phosphatidate phosphatase catalyzes the conversion of phosphatidic acid into diacylglycerol. Last, the enzyme diacylglycerol O-acyltransferase synthesizes triacylglycerol from diacylglycerol and a fatty acyl-CoA.

References:
PMID 18238778, PMID 21873652, PMID 16214399, PMID 8944226, PMID 24549054, PMID 7772607, PMID 14702039, PMID 17974005

Pathway: De Novo Triacylglycerol Biosynthesis TG(18:2(9Z,12Z)/18:1(11Z)/20:3(8Z,11Z,14Z)) (SMP0033234, PW034136)